A KEGG organism pathway
Organism: Chlamydia trachomatis L2b/8200/07 (Prokaryotes > Bacteria > Chlamydiota > Chlamydia)
The steps and any description are KEGG's general ones. This genome's genes are matched to them by orthology.

Reaction sequence 1:
1) beta-D-Glucose 6-phosphate => D-Glucono-1,5-lactone 6-phosphate. beta-D-Glucose 6-phosphate + NADP+ <=> D-Glucono-1,5-lactone 6-phosphate + NADPH + H+ (R02736, EC 1.1.1.363, 1.1.1.49). Catalysed by glucose-6-phosphate 1-dehydrogenase: L2B8200_00186. Alternatively: beta-D-Glucose 6-phosphate + NAD+ <=> D-Glucono-1,5-lactone 6-phosphate + NADH + H+ (R10907, EC 1.1.1.363). Catalysed by glucose-6-phosphate 1-dehydrogenase: L2B8200_00186.
2) D-Glucono-1,5-lactone 6-phosphate => 6-Phospho-D-gluconate. D-Glucono-1,5-lactone 6-phosphate + H2O <=> 6-Phospho-D-gluconate (R02035, EC 3.1.1.31). Catalysed by 6-phosphogluconolactonase: L2B8200_00187.
3) 6-Phospho-D-gluconate => D-Ribulose 5-phosphate. 6-Phospho-D-gluconate + NADP+ <=> D-Ribulose 5-phosphate + CO2 + NADPH + H+ (R01528, EC 1.1.1.44). Catalysed by 6-phosphogluconate dehydrogenase: L2B8200_00066. Alternatively: 6-Phospho-D-gluconate + NAD+ <=> D-Ribulose 5-phosphate + CO2 + NADH + H+ (R10221, EC 1.1.1.343). Catalysed by 6-phosphogluconate dehydrogenase: L2B8200_00066.
4) D-Ribulose 5-phosphate <=> D-Xylulose 5-phosphate (R01529, EC 5.1.3.1). Catalysed by ribulose-phosphate 3-epimerase: L2B8200_00123.
5) From the product of step 3: D-Ribulose 5-phosphate <=> D-Ribose 5-phosphate. D-Ribose 5-phosphate <=> D-Ribulose 5-phosphate (R01056, EC 5.3.1.6). Catalysed by ribose 5-phosphate isomerase A: L2B8200_00216.
6) D-Ribose 5-phosphate + D-Xylulose 5-phosphate <=> Sedoheptulose 7-phosphate + D-Glyceraldehyde 3-phosphate. Sedoheptulose 7-phosphate + D-Glyceraldehyde 3-phosphate <=> D-Ribose 5-phosphate + D-Xylulose 5-phosphate (R01641, EC 2.2.1.1). Catalysed by transketolase: L2B8200_00797.
7) Sedoheptulose 7-phosphate + D-Glyceraldehyde 3-phosphate <=> D-Erythrose 4-phosphate + D-Fructose 6-phosphate (R08575, EC 2.2.1.2). Catalysed by transaldolase: L2B8200_00318.
8) D-Erythrose 4-phosphate + D-Xylulose 5-phosphate <=> D-Fructose 6-phosphate + D-Glyceraldehyde 3-phosphate. D-Fructose 6-phosphate + D-Glyceraldehyde 3-phosphate <=> D-Erythrose 4-phosphate + D-Xylulose 5-phosphate (R01067, EC 2.2.1.1). Catalysed by transketolase: L2B8200_00797.
9) D-Fructose 6-phosphate <=> alpha-D-Glucose 6-phosphate. alpha-D-Glucose 6-phosphate <=> D-Fructose 6-phosphate (R13199, EC 5.3.1.9). Catalysed by glucose-6-phosphate isomerase: L2B8200_00391.
10) alpha-D-Glucose 6-phosphate <=> beta-D-Glucose 6-phosphate (R02739, EC 5.3.1.9). Catalysed by glucose-6-phosphate isomerase: L2B8200_00391.

Reaction sequence 2:
1) Glycerone phosphate <=> D-Glyceraldehyde 3-phosphate. D-Glyceraldehyde 3-phosphate <=> Glycerone phosphate (R01015, EC 5.3.1.1). Catalysed by triosephosphate isomerase (TIM): L2B8200_00337.
2) D-Glyceraldehyde 3-phosphate <=> 3-Phospho-D-glyceroyl phosphate. D-Glyceraldehyde 3-phosphate + Orthophosphate + NAD+ <=> 3-Phospho-D-glyceroyl phosphate + NADH + H+ (R01061, EC 1.2.1.12). Catalysed by glyceraldehyde 3-phosphate dehydrogenase (phosphorylating): L2B8200_00531.
3) 3-Phospho-D-glyceroyl phosphate <=> 3-Phospho-D-glycerate. ATP + 3-Phospho-D-glycerate <=> ADP + 3-Phospho-D-glyceroyl phosphate (R01512, EC 2.7.2.3). Catalysed by phosphoglycerate kinase: L2B8200_00732.
4) 3-Phospho-D-glycerate <=> 2-Phospho-D-glycerate. 2-Phospho-D-glycerate <=> 3-Phospho-D-glycerate (R01518, EC 5.4.2.11). Catalysed by 2,3-bisphosphoglycerate-dependent phosphoglycerate mutase: L2B8200_00762.
5) 2-Phospho-D-glycerate <=> Phosphoenolpyruvate. 2-Phospho-D-glycerate <=> Phosphoenolpyruvate + H2O (R00658, EC 4.2.1.11). Catalysed by enolase 1/2/3: L2B8200_00614.
6) Phosphoenolpyruvate => Pyruvate. ATP + Pyruvate <=> ADP + Phosphoenolpyruvate (R00200, EC 2.7.1.40). Catalysed by pyruvate kinase: L2B8200_00342.

Reaction sequence 3:
1) 2-Oxoglutarate + Enzyme N6-(lipoyl)lysine => [Dihydrolipoyllysine-residue succinyltransferase] S-succinyldihydrolipoyllysine. 2-Oxoglutarate + Thiamin diphosphate <=> 3-Carboxy-1-hydroxypropyl-ThPP + CO2 (R00621, EC 1.2.4.2). Catalysed by 2-oxoglutarate dehydrogenase E1 component: L2B8200_00056. Then: 3-Carboxy-1-hydroxypropyl-ThPP + Enzyme N6-(lipoyl)lysine <=> [Dihydrolipoyllysine-residue succinyltransferase] S-succinyldihydrolipoyllysine + Thiamin diphosphate (R03316, EC 1.2.4.2). Catalysed by 2-oxoglutarate dehydrogenase E1 component: L2B8200_00056. Alternatively: 2-Oxoglutarate + Enzyme N6-(lipoyl)lysine <=> [Dihydrolipoyllysine-residue succinyltransferase] S-succinyldihydrolipoyllysine + CO2 (R01700, EC 1.2.4.2). Catalysed by 2-oxoglutarate dehydrogenase E1 component: L2B8200_00056.
2) [Dihydrolipoyllysine-residue succinyltransferase] S-succinyldihydrolipoyllysine => Succinyl-CoA + Enzyme N6-(dihydrolipoyl)lysine. Succinyl-CoA + Enzyme N6-(dihydrolipoyl)lysine <=> CoA + [Dihydrolipoyllysine-residue succinyltransferase] S-succinyldihydrolipoyllysine (R02570, EC 2.3.1.61). Catalysed by 2-oxoglutarate dehydrogenase E2 component (dihydrolipoamide succinyltransferase): L2B8200_00057, L2B8200_00414.
3) Enzyme N6-(dihydrolipoyl)lysine => Enzyme N6-(lipoyl)lysine. Enzyme N6-(dihydrolipoyl)lysine + NAD+ <=> Enzyme N6-(lipoyl)lysine + NADH + H+ (R07618, EC 1.8.1.4). Catalysed by dihydrolipoyl dehydrogenase: L2B8200_00584.
4) Succinyl-CoA <=> Succinate. ATP + Succinate + CoA <=> ADP + Orthophosphate + Succinyl-CoA (R00405, EC 6.2.1.5). Catalysed by succinyl-CoA synthetase alpha subunit: L2B8200_00875; succinyl-CoA synthetase beta subunit: L2B8200_00874.
5) Succinate <=> Fumarate. Quinone + Succinate <=> Hydroquinone + Fumarate (R02164, EC 1.3.5.1). Catalysed by succinate dehydrogenase flavoprotein subunit: L2B8200_00619; succinate dehydrogenase iron-sulfur subunit: L2B8200_00618; succinate dehydrogenase cytochrome b subunit: L2B8200_00620.
6) Fumarate <=> (S)-Malate. (S)-Malate <=> Fumarate + H2O (R01082, EC 4.2.1.2). Catalysed by fumarate hydratase, class II: L2B8200_00912.
7) (S)-Malate <=> Oxaloacetate. (S)-Malate + NAD+ <=> Oxaloacetate + NADH + H+ (R00342, EC 1.1.1.37). Catalysed by malate dehydrogenase: L2B8200_00389.

Reaction sequence 4 (genes listed for only part of it):
1) CO2 + D-Ribulose 1,5-bisphosphate => 3-Phospho-D-glycerate. Reaction R00024. No gene is listed for this step.
2) 3-Phospho-D-glycerate <=> 3-Phospho-D-glyceroyl phosphate. Reaction R01512 (L2B8200_00732), as in step 3 of reaction sequence 2.
3) 3-Phospho-D-glyceroyl phosphate <=> D-Glyceraldehyde 3-phosphate. Reaction R01061 (L2B8200_00531), as in step 2 of reaction sequence 2.
4) D-Glyceraldehyde 3-phosphate <=> Glycerone phosphate. Reaction R01015 (L2B8200_00337), as in step 1 of reaction sequence 2.
5) D-Glyceraldehyde 3-phosphate + Glycerone phosphate <=> D-Fructose 1,6-bisphosphate. D-Fructose 1,6-bisphosphate <=> Glycerone phosphate + D-Glyceraldehyde 3-phosphate (R01068, EC 4.1.2.13). Catalysed by fructose-bisphosphate aldolase, class I: L2B8200_00218.
6) D-Fructose 1,6-bisphosphate => D-Fructose 6-phosphate. Reaction R00762. No gene is listed for this step.
7) D-Fructose 6-phosphate + D-Glyceraldehyde 3-phosphate <=> D-Erythrose 4-phosphate + D-Xylulose 5-phosphate. Reaction R01067 (L2B8200_00797), as in step 8 of reaction sequence 1.
8) D-Erythrose 4-phosphate + Glycerone phosphate => Sedoheptulose 1,7-bisphosphate. Sedoheptulose 1,7-bisphosphate <=> Glycerone phosphate + D-Erythrose 4-phosphate (R01829, EC 4.1.2.13). Catalysed by fructose-bisphosphate aldolase, class I: L2B8200_00218.
9) From the product of step 7: D-Erythrose 4-phosphate + D-Fructose 6-phosphate <=> Sedoheptulose 7-phosphate + D-Glyceraldehyde 3-phosphate. Reaction R08575 (L2B8200_00318), as in step 7 of reaction sequence 1.
10) From the product of step 8: Sedoheptulose 1,7-bisphosphate => Sedoheptulose 7-phosphate. Reaction R01845. No gene is listed for this step.
11) Sedoheptulose 7-phosphate + D-Glyceraldehyde 3-phosphate <=> D-Ribose 5-phosphate + D-Xylulose 5-phosphate. Reaction R01641 (L2B8200_00797), as in step 6 of reaction sequence 1.
12) D-Ribose 5-phosphate <=> D-Ribulose 5-phosphate. Reaction R01056 (L2B8200_00216), as in step 5 of reaction sequence 1.
13) From the product of step 11: D-Xylulose 5-phosphate <=> D-Ribulose 5-phosphate. Reaction R01529 (L2B8200_00123), as in step 4 of reaction sequence 1.
14) D-Ribulose 5-phosphate => D-Ribulose 1,5-bisphosphate. Reaction R01523. No gene is listed for this step.

Further reactions:
Acetyl-CoA => Malonyl-CoA. ATP + Acetyl-CoA + HCO3- <=> ADP + Orthophosphate + Malonyl-CoA (R00742, EC 6.4.1.2). Catalysed by acetyl-CoA carboxylase, biotin carboxylase subunit: L2B8200_00126; acetyl-CoA carboxylase carboxyl transferase subunit alpha: L2B8200_00270; acetyl-CoA carboxylase carboxyl transferase subunit beta: L2B8200_00298; acetyl-CoA carboxylase biotin carboxyl carrier protein: L2B8200_00125.
D-Fructose 6-phosphate => D-Fructose 1,6-bisphosphate. ATP + D-Fructose 6-phosphate <=> ADP + D-Fructose 1,6-bisphosphate (R00756, EC 2.7.1.11). Catalysed by 6-phosphofructokinase 1: L2B8200_00206.
Glycine => L-Serine. 5,10-Methylenetetrahydrofolate + Glycine + H2O <=> Tetrahydrofolate + L-Serine (R00945, EC 2.1.2.1). Catalysed by glycine hydroxymethyltransferase: L2B8200_00450.
Glycine => Ammonia. Glycine + Tetrahydrofolate + NAD+ <=> 5,10-Methylenetetrahydrofolate + Ammonia + CO2 + NADH + H+ (R01221, EC 1.4.1.27). Catalysed by dihydrolipoyl dehydrogenase: L2B8200_00584; glycine cleavage system H protein: L2B8200_00287.
10-Formyltetrahydrofolate => 5,10-Methenyltetrahydrofolate. 5,10-Methenyltetrahydrofolate + H2O <=> 10-Formyltetrahydrofolate + H+ (R01655, EC 3.5.4.9). Catalysed by methylenetetrahydrofolate dehydrogenase (NADP+) / methenyltetrahydrofolate cyclohydrolase: L2B8200_00081.
5,10-Methenyltetrahydrofolate => 5,10-Methylenetetrahydrofolate. 5,10-Methylenetetrahydrofolate + NADP+ <=> 5,10-Methenyltetrahydrofolate + NADPH (R01220, EC 1.5.1.5). Catalysed by methylenetetrahydrofolate dehydrogenase (NADP+) / methenyltetrahydrofolate cyclohydrolase: L2B8200_00081.
Dihydrolipoylprotein => Lipoylprotein. Dihydrolipoylprotein + NAD+ <=> Lipoylprotein + NADH + H+ (R03815, EC 1.8.1.4). Catalysed by dihydrolipoyl dehydrogenase: L2B8200_00584.
Pyruvate => Acetyl-CoA. Pyruvate + CoA + NAD+ <=> Acetyl-CoA + CO2 + NADH + H+ (R00209, EC 1.2.1.104). Catalysed by pyruvate dehydrogenase E1 component subunit alpha: L2B8200_00250; pyruvate dehydrogenase E1 component subunit beta: L2B8200_00251; dihydrolipoyl dehydrogenase: L2B8200_00584; pyruvate dehydrogenase E2 component (dihydrolipoyllysine-residue acetyltransferase): L2B8200_00252.
2-Oxoglutarate => Succinyl-CoA. 2-Oxoglutarate + CoA + NAD+ <=> Succinyl-CoA + CO2 + NADH + H+ (R08549, EC 1.2.1.105). Catalysed by 2-oxoglutarate dehydrogenase E1 component: L2B8200_00056; dihydrolipoyl dehydrogenase: L2B8200_00584; 2-oxoglutarate dehydrogenase E2 component (dihydrolipoamide succinyltransferase): L2B8200_00057, L2B8200_00414.
alpha-D-Glucose 6-phosphate <=> beta-D-Fructose 6-phosphate (R02740, EC 5.3.1.9). Catalysed by glucose-6-phosphate isomerase: L2B8200_00391.

This pathway is Carbon metabolism - Chlamydia trachomatis L2b/8200/07.
KEGG pathway ctlq01200
Class: Pathway map

Carbon metabolism is the most basic aspect of life. This map presents an overall view of central carbon metabolism, where the number of carbons is shown for each compound denoted by a circle, excluding a cofactor (CoA, CoM, THF, or THMPT) that is replaced by an asterisk. The map contains carbon utilization pathways of glycolysis (map00010), pentose phosphate pathway (map00030), and citrate cycle (map00020), and six known carbon fixation pathways (map00710 and map00720) as well as some pathways of methane metabolism (map00680). The six carbon fixation pathways are: (1) reductive pentose phosphate cycle (Calvin cycle) in plants and cyanobacteria that perform oxygenic photosynthesis, (2) reductive citrate cycle in photosynthetic green sulfur bacteria and some chemolithoautotrophs, (3) 3-hydroxypropionate bi-cycle in photosynthetic green nonsulfur bacteria, two variants of 4-hydroxybutyrate pathways in Crenarchaeota called (4) hydroxypropionate-hydroxybutyrate cycle and (5) dicarboxylate-hydroxybutyrate cycle, and (6) reductive acetyl-CoA pathway in methanogenic bacteria.

Modules complete in this genome:
Citrate cycle, second carbon oxidation, 2-oxoglutarate => oxaloacetate (M00011)
Glycolysis, core module involving three-carbon compounds (M00002)
Pentose phosphate pathway (Pentose phosphate cycle) (M00004)
Pentose phosphate pathway, oxidative phase, glucose-6P => ribulose-5P (M00006)
Pentose phosphate pathway, non-oxidative phase, fructose-6P => ribose-5P (M00007)
Pyruvate oxidation, pyruvate => acetyl-CoA (M00307)
